One subsystem of SRR9222406.asm1 (Gibbons-Lab/2021_microbiome_course_data), a genome-scale metabolic model of an organism or community that the file does not name: 21 reactions and 11 genes.
The model file names no subsystems; reactions are grouped by the subsystem or pathway that their identifiers have in BiGG, VMH, KEGG or MetaCyc, so a group may be only a fragment of its pathway.

- 3 Hydroxy 4Z decenoyl CoA <-> 2 trans 4 cis decadienoyl CoA + H2O in the cytosol. 3 hydroxyacyl CoA dehydratase  3 hydroxy  4Z  decenyl CoA, encoded by k141_432_342.
- 2 trans 4 cis decadienoyl CoA + H+ + NADPH -> Trans-Dec-2-enoyl-CoA + NADP+ in the cytosol. 2 4 dienoyl CoA reductase, encoded by k141_432_196.
- ATP + CoA + Tetradecenoate (n-C14:1) -> AMP + Diphosphate + Tetradecenoyl-CoA (n-C14:1CoA) in the cytosol. Fatty acid  CoA ligase  tetradecenoate (EC 6.2.1.3), encoded by k141_192_28 or k141_192_72 or k141_696_14 or k141_824_21. MetaNetX MNXR99148.
- ATP + CoA + Hexanoate (n-C6:0) -> AMP + Hexanoyl-CoA (n-C6:0CoA) + Diphosphate in the cytosol. Fatty acid  CoA ligase  hexanoate, encoded by k141_824_21.
- 3 Hydroxy 4Z decenoyl CoA + NAD+ -> 3 oxo 4Z decenoyl CoA + H+ + NADH in the cytosol. 3 hydroxyacyl CoA dehydrogenase  3 oxo  4Z  decenyl CoA, no gene assigned.
- H+ + Malonyl CoA -> Acetyl-CoA + CO2 in the cytosol. Malonyl-CoA Decarboxylase cytoplasmic (EC 4.1.1.9), encoded by k141_694_38 and k141_694_39 and k141_767_84. Rhea 18781, 18782; KEGG R00233; MetaNetX MNXR101412.
- Acetyl-CoA + 8 H+ + 3 Malonyl CoA + 6 NADPH -> 3 CO2 + 4 CoA + 2 H2O + 6 NADP+ + Octanoate (n-C8:0) in the cytosol. Fatty acid synthase  n C80   lumped reaction (EC 2.3.1.85), encoded by k141_683_31. MetaNetX MNXR99416.
- 3 H+ + Malonyl CoA + 2 NADPH + Octanoate (n-C8:0) -> CO2 + CoA + Decanoate (n-C10:0) + H2O + 2 NADP+ in the cytosol. Fatty acid synthase  n C100 (EC 2.3.1.85), encoded by k141_683_31. MetaNetX MNXR99382.
- Decanoate (n-C10:0) + 3 H+ + Malonyl CoA + 2 NADPH -> CO2 + CoA + Dodecanoate (n-C12:0) + H2O + 2 NADP+ in the cytosol. Fatty acid synthase  n C120 (EC 2.3.1.85), encoded by k141_683_31. MetaNetX MNXR99386.
- Dodecanoate (n-C12:0) + 3 H+ + Malonyl CoA + 2 NADPH -> CO2 + CoA + H2O + 2 NADP+ + Tetradecanoate (n-C14:0) in the cytosol. Fatty acid synthase  n C140 (EC 2.3.1.85), encoded by k141_478_381 or k141_683_31. MetaNetX MNXR99390.
- ATP + 7 CoA + 6 FAD + 6 H2O + 6 NAD+ + Tetradecanoate (n-C14:0) -> 7 Acetyl-CoA + AMP + 6 FADH2 + 6 H+ + 6 NADH + Diphosphate in the cytosol. Fatty acid oxidation (tetradecanoate), no gene assigned. MetaNetX MNXR99245.
- 3 H+ + Malonyl CoA + 2 NADPH + Tetradecanoate (n-C14:0) -> CO2 + CoA + H2O + Hexadecanoate (n-C16:0) + 2 NADP+ in the cytosol. Fatty acid synthase  n C160 (EC 2.3.1.85), encoded by k141_683_31. MetaNetX MNXR99396.
- 3 H+ + Hexadecanoate (n-C16:0) + Malonyl CoA + 2 NADPH -> CO2 + CoA + H2O + 2 NADP+ + Octadecanoate (n-C18:0) in the cytosol. Fatty acid synthase  n C180 (EC 2.3.1.85), encoded by k141_683_31. MetaNetX MNXR99402.
- ATP + 9 CoA + 8 FAD + 8 H2O + 8 NAD+ + Octadecanoate (n-C18:0) -> 9 Acetyl-CoA + AMP + 8 FADH2 + 8 H+ + 8 NADH + Diphosphate in the cytosol. Fatty acid oxidation (octadecanoate), no gene assigned. MetaNetX MNXR99259.
- 4 H+ + Hexadecanoate (n-C16:0) + Malonyl CoA + 3 NADPH + O2 -> CO2 + CoA + 3 H2O + 3 NADP+ + Octadecenoate (n-C18:1) in the cytosol. Fatty acid synthase  n C181, encoded by k141_683_31. MetaNetX MNXR99406.
- 4 H+ + Malonyl CoA + 3 NADPH + O2 + Tetradecanoate (n-C14:0) -> CO2 + CoA + 3 H2O + Hexadecenoate (n-C16:1) + 3 NADP+ in the cytosol. Fatty acid synthase  n C161, encoded by k141_683_31. MetaNetX MNXR99400.
- ATP + 8 CoA + 6 FAD + 7 H2O + Hexadecenoate (n-C16:1) + 7 NAD+ -> 8 Acetyl-CoA + AMP + 6 FADH2 + 7 H+ + 7 NADH + Diphosphate in the cytosol. FAO11, no gene assigned. MetaNetX MNXR99247.
- ATP + CoA + Dodecanoate (n-C12:0) -> AMP + Dodecanoyl-CoA (n-C12:0CoA) + Diphosphate in the cytosol. Long-Chain-Fatty-Acid Coenzyme A Ligase, encoded by k141_192_28 or k141_192_72 or k141_696_14 or k141_824_21.
- H2O + Phosphatidylethanolamine (dioctadecanoyl, n-C18:0) -> 2-Acyl-sn-glycero-3-phosphoethanolamine (n-C18:0) + H+ + Octadecanoate (n-C18:0) in the cytosol. PLIPA1E180 (EC 3.1.1.32), no gene assigned. MetaNetX MNXR102979.
- H2O + Pentanoyl-CoA -> CoA + H+ + Pentanoate in the cytosol. Fatty acid CoA thioesterase  pentanoate, no gene assigned.
- ATP + CoA + Pentanoate -> AMP + Diphosphate + Pentanoyl-CoA in the cytosol. Fatty acid  CoA ligase  pentanoate, encoded by k141_824_21.

Genes: k141_432_196, k141_432_342, k141_192_28, k141_192_72, k141_696_14, k141_824_21, k141_683_31, k141_478_381, k141_694_38, k141_694_39, k141_767_84

Subsystem: Fatty Acid Metabolism